BP (cumbof/muODE): Exchange and demand reactions
Organism: an organism or community that the file does not name
171 reactions.

Boundary reactions, extracellular space, both ways: H2O; Phosphate; D-Glucose; Mn2+; Zn2+; Sulfate; Co2+; L-Threonine; Ni2+; fe3; H+; Na+; L-Cysteine; L-Tyrosine; L-Phenylalanine; NH3; Pyruvate; Ca2+; Cu2+; Fe2+; K+; Mg; H2S; Cl-; PAN; Riboflavin.

Boundary reactions, extracellular space, leaves the system: Taurocholate; Taurine; Cholate; Glycochenodeoxycholate; Glycine; Chenodiol; Taurochenodeoxycholate; Glycocholate; L-Glutamate; Heme; L-Lysine; L-Aspartate; L-Arginine; L-Glutamine; Ornithine; Glycerol-3-phosphate; D-Ribose; L-Leucine; Galactose; Putrescine; L-Histidine; L-Proline; Xylose; L-Valine; Maltose; L-Arabinose; Spermidine; Thiamin; L-Isoleucine; Uracil; Cytidine; Uridine; XAN; Guanosine; Citrate; L-Alanine; L-Methionine; L-Serine; Acetate; 2-Oxoglutarate; D-Alanine; L-Asparagine; Cd2+; D-Fructose; GABA; GLUM; GLCN; Glycerol; LACT; L-Lactate; Amylotriose; D-Mannose; Molybdate; Puromycin; Melitose; L-Rhamnose; Salicin; D-Serine; Sucrose; L-Tryptophan; Xanthosine; Ribitol; L-Fucose; D-Lactate; Decanoate; ddca; Myristic acid; tetradecenoate; Palmitate; hexadecenoate; ocdca; octadecenoate; Hexanoate; octanoate; Hg2+; L-Idonate; Maltotetraose; Succinate; Pb; D-Arabinose; CoA; Maltoheptaose; TRHL; Maltodextrin; Nicotinamide; CELB; NADP; mql7; Menaquinone 7; methymenaquinol 7; methylmenaquinone 7; D-Mannitol; Stachyose; Clavulanate; 2-Fucosyllactose-e0; beta-Lactose; Lacto-N-biose; Maltotridecaose-e0; Maltooctaose-e0; Maltohexaose-e0; Maltoundecaose-e0; starch (n=27, 3xalpha1-6, 23xalpha1-4)-e0; starch (n=19, 3xalpha1-6, 15xalpha1-4)-e0; Cellulose-e0; Xylan-b-1-4-e0; Glycogen; CO2; O2; 5-Methylthio-D-ribose; Propionate; Urea; (R)-1,2-Propanediol; 1,2-Propanediol; Acetaldehyde; HCN; DMSO; Methyl sulfide; Ethanol; Formaldehyde; D-Glyceraldehyde; H2O2; H2; indol; Nitrous oxide; NO; Propanal; (CH3)3NO; MTTL; Methane; CO; Methanol; N2; hn; n-Butanol; Acetone; 1,3-Propanediol; Skatole; Melibiose; Inosine; GTP; Adenosine; Cytosine; Xylan-b-1-4-e0.

Boundary reactions, cytosol, leaves the system: p-Cresol; Biomass.